AGORA2 Serratia liquefaciens ATCC 27592: Aminosugar metabolism
Organism: Serratia liquefaciens ATCC 27592
15 reactions and 22 genes.

1. Hexosaminidase, EC 3.2.1.52
   N,N-diacetylchitobiose + H2O <=> 2 N-acetyl-D-glucosamine  (cytosol)
   Genes: g.210587.CDS.220 or g.210587.CDS.1198

2. N-Acetylglucosamine 2-Epimerase, EC 5.1.3.8
   N-acetyl-D-glucosamine <=> N-acetyl-D-mannosamine  (cytosol)
   Genes: g.210587.CDS.120

3. UDP-N-acetyl-D-glucosamine 2-epimerase (Hydrolysis), EC 3.2.1.183, 5.1.3.14, 5.1.3.7
   H2O + UDP-N-acetyl-alpha-D-glucosamine(2-) <=> N-acetyl-D-mannosamine + H+ + UDP  (cytosol)
   Genes: g.210587.CDS.889

4. N-Acetylglucosamine Kinase, EC 2.7.1.59
   N-acetyl-D-glucosamine + ATP => N-acetyl-D-glucosamine 6-phosphate(2-) + ADP + H+  (cytosol)

5. Phosphoacetylglucosamine Mutase, EC 5.4.2.3
   N-acetyl-D-glucosamine 6-phosphate(2-) <=> N-Acetyl-D-glucosamine 1-phosphate  (cytosol)
   Genes: g.210587.CDS.536

6. UDP-N-Acetylglucosamine Diphosphorylase, EC 2.7.7.23
   N-Acetyl-D-glucosamine 1-phosphate + H+ + UTP => Diphosphate + UDP-N-acetyl-alpha-D-glucosamine(2-)  (cytosol)
   Genes: (g.210587.CDS.4464 and g.210587.CDS.4464) or g.210587.CDS.4738

7. UDP-N-acetylglucosamine 2-epimerase, EC 5.1.3.14
   UDP-N-acetyl-alpha-D-glucosamine(2-) <=> UDP-N-acetyl-D-mannosamine  (cytosol)
   Genes: g.210587.CDS.889

8. UDP-N-Acetylglucosamine 4-Epimerase, EC 5.1.3.7
   UDP-N-acetyl-alpha-D-glucosamine(2-) <=> UDP-N-acetyl-D-galactosamine(2-)  (cytosol)
   Genes: g.210587.CDS.821 or g.210587.CDS.2025 or g.210587.CDS.1828 or g.210587.CDS.1804 or g.210587.CDS.1039 or g.210587.CDS.1815

9. UDP-N-acetylglucosamine acyltransferase, EC 2.3.1.129
   (R)-3-Hydroxytetradecanoyl-[acyl-carrier protein] + UDP-N-acetyl-alpha-D-glucosamine(2-) <=> acyl carrier protein + UDP-3-O-(3-hydroxytetradecanoyl)-N-acetylglucosamine  (cytosol)
   Genes: g.210587.CDS.2801 or g.210587.CDS.3387

10. UDP-N-acetylglucosamine 1-carboxyvinyltransferase (EC 2.5.1.7)
   Phosphoenolpyruvate + UDP-N-acetyl-alpha-D-glucosamine(2-) <=> phosphate + UDP-N-acetyl-3-O-(1-carboxyvinyl)-D-glucosamine  (cytosol)
   Genes: g.210587.CDS.4314

11. N-Acetylglucosamine-6-Phosphate Deacetylase, EC 3.5.1.25
   N-acetyl-D-glucosamine 6-phosphate(2-) + H2O => Acetate + D-Glucosamine 6-phosphate  (cytosol)
   Genes: g.210587.CDS.1203

12. Glucosamine-6-Phosphate Deaminase, EC 3.5.99.6
   D-Glucosamine 6-phosphate + H2O => D-Fructose 6-phosphate + Ammonium  (cytosol)
   Genes: g.210587.CDS.1374

13. Glutamine-Fructose-6-Phosphate Transaminase, EC 2.6.1.16
   D-Fructose 6-phosphate + L-glutamine => D-Glucosamine 6-phosphate + L-glutamate  (cytosol)
   Genes: g.210587.CDS.4097

14. CDPglucose 4,6-hydro-lyase, EC 4.2.1.45
   CDPglucose => CDP-4-dehydro-6-deoxy-D-glucose + H2O  (cytosol)
   Genes: g.210587.CDS.703 or g.210587.CDS.2887

15. Hexokinase (D-Glucosamine:ATP), EC 2.7.1.1, 2.7.1.8
   ATP + D-Glucosamine => ADP + D-Glucosamine 6-phosphate + H+  (cytosol)
   Genes: g.210587.CDS.1742